# De Novo Triacylglycerol Biosynthesis TG(14:1(9Z)/15:0/20:5(5Z,8Z,11Z,14Z,17Z)) (SMP0088395, PW089414)

Organism: Rattus norvegicus
Category: Metabolic

## Summary
A triglyceride (TG, triacylglycerol, TAG, or triacylglyceride) is an ester derived from glycerol and three fatty acids. Triglycerides are the main constituents of body fat in humans and other animals, as well as vegetable fat. They are also present in the blood to enable the bidirectional transference of adipose fat and blood glucose from the liver, and are a major component of human skin oils (Wikipedia). De novo biosynthesis of triglycerides is also known as the phosphatidic acid pathway, and it is mainly associated with the liver and adipose tissue. All membrane-localized enzymes are coloured dark green in the image. First, dihydroxyacetone phosphate (or glycerone phosphate) from glycolysis is used by the cytosolic enzyme glycerol-3-phosphate dehydrogenase [NAD(+)] to synthesize sn-glycerol 3-phosphate. Second, the mitochondrial outer membrane enzyme glycerol-3-phosphate acyltransferase esterifies an acyl-group to the sn-1 position of sn-glycerol 3-phosphate to form 1-acyl-sn-glycerol 3-phosphate (lysophosphatidic acid or LPA). The next three steps are localized to the endoplasmic reticulum membrane. The enzyme 1-acyl-sn-glycerol-3-phosphate acyltransferase converts LPA into phosphatidic acid (1,2-diacyl-sn-glycerol 3-phosphate) by esterifying an acyl-group to the sn-2 position of the glycerol backbone. Next, magnesium-dependent phosphatidate phosphatase catalyzes the conversion of phosphatidic acid into diacylglycerol. Last, the enzyme diacylglycerol O-acyltransferase synthesizes triacylglycerol from diacylglycerol and a fatty acyl-CoA.

## Reactions
1. NADH + Dihydroxyacetone phosphate + Hydrogen Ion => NAD + Glycerol 3-phosphate; catalysed by Glycerol-3-phosphate dehydrogenase [NAD(+)], cytoplasmic (Gpd1l)
2. Myristoleoyl-CoA + Glycerol 3-phosphate => Coenzyme A + LPA(14:1(9Z)/0:0); catalysed by Glycerol-3-phosphate acyltransferase 2, mitochondrial (Gpat2)
3. Transport: LPA(14:1(9Z)/0:0) [Mitochondrial Outer Membrane] => LPA(14:1(9Z)/0:0) [Endoplasmic Reticulum Membrane]
4. Pentadecanoyl-CoA + LPA(14:1(9Z)/0:0) => Coenzyme A + PA(14:1(9Z)/15:0); catalysed by 1-acylglycerol-3-phosphate O-acyltransferase 1
5. Water + PA(14:1(9Z)/15:0) => DG(14:1(9Z)/15:0/0:0) + Phosphate; catalysed by Lipin 2
6. Eicosapentaenoyl-CoA + DG(14:1(9Z)/15:0/0:0) => Coenzyme A + TG(14:1(9Z)/15:0/20:5(5Z,8Z,11Z,14Z,17Z)); catalysed by Diacylglycerol O-acyltransferase (Dgat1)

## Linked pathways
Glycolysis via Dihydroxyacetone phosphate

## Proteins
Glycerol-3-phosphate dehydrogenase [NAD(+)] (Gpd1l, D3ZAP9); Glycerol-3-phosphate acyltransferase 2, mitochondrial (Gpat2, D3ZI76); 1-acylglycerol-3-phosphate O-acyltransferase 1; Lipin 2; Diacylglycerol O-acyltransferase 1 (Dgat1, Q9ERM3)

## Metabolites
Coenzyme A; DG(14:1(9Z)/15:0/0:0); Dihydroxyacetone phosphate; Eicosapentaenoyl-CoA; Glycerol 3-phosphate; Hydrogen Ion; LPA(14:1(9Z)/0:0); Myristoleoyl-CoA; NAD; NADH; PA(14:1(9Z)/15:0); Pentadecanoyl-CoA; Phosphate; TG(14:1(9Z)/15:0/20:5(5Z,8Z,11Z,14Z,17Z)); Water